Microbial metabolism in diverse environments - Mycolicibacterium neoaurum NRRL B-3805 (part 2 of 3)
KEGG pathway myn01120
Organism: Mycolicibacterium neoaurum NRRL B-3805 (Prokaryotes > Bacteria > Actinomycetota > Mycolicibacterium)
Projected from a reference pathway through KEGG orthologs, so not all of it need apply to this organism.

Further reactions
- 5,10-Methenyltetrahydrofolate <=> 5,10-Methylenetetrahydrofolate. 5,10-Methylenetetrahydrofolate + NADP+ <=> 5,10-Methenyltetrahydrofolate + NADPH (R01220, EC 1.5.1.5). Catalysed by methylenetetrahydrofolate dehydrogenase (NADP+) / methenyltetrahydrofolate cyclohydrolase: MyAD_07690.
- (2R)-3-Sulfolactate <=> 3-Sulfopyruvate. (2R)-3-Sulfolactate + NAD+ <=> 3-Sulfopyruvate + NADH + H+ (R07136, EC 1.1.1.37). Catalysed by malate dehydrogenase: MyAD_15380.
- p-Cumate <=> cis-2,3-Dihydroxy-2,3-dihydro-p-cumate. p-Cumate + Oxygen + NADH + H+ <=> cis-2,3-Dihydroxy-2,3-dihydro-p-cumate + NAD+ (R05247, EC 1.14.12.25). Catalysed by p-cumate 2,3-dioxygenase subunit alpha: MyAD_16570, MyAD_16580; p-cumate 2,3-dioxygenase subunit beta: MyAD_16560, MyAD_16585.
- 2-Hydroxycyclohexane-1-carbonyl-CoA <=> 2-Oxocyclohexane-1-carbonyl-CoA. 2-Hydroxycyclohexane-1-carbonyl-CoA + NAD+ <=> 2-Oxocyclohexane-1-carbonyl-CoA + NADH + H+ (R05582, EC 1.1.1.-). Catalysed by 2-hydroxycyclohexanecarboxyl-CoA dehydrogenase: MyAD_05655, MyAD_16225.
- 3-Oxopropanoate <=> Acetyl-CoA. 3-Oxopropanoate + CoA + NAD+ <=> Acetyl-CoA + CO2 + NADH + H+ (R00705, EC 1.2.1.18, 1.2.1.27). Catalysed by malonate-semialdehyde dehydrogenase (acetylating) / methylmalonate-semialdehyde dehydrogenase: MyAD_00895, MyAD_06855, MyAD_08920.
- 3-Oxopropanoate <=> Acetyl-CoA. 3-Oxopropanoate + CoA + NADP+ <=> Acetyl-CoA + CO2 + NADPH + H+ (R00706, EC 1.2.1.18). Catalysed by malonate-semialdehyde dehydrogenase (acetylating) / methylmalonate-semialdehyde dehydrogenase: MyAD_00895, MyAD_06855, MyAD_08920.
- D-Fructose 6-phosphate <=> D-Fructose 1,6-bisphosphate. ATP + D-Fructose 6-phosphate <=> ADP + D-Fructose 1,6-bisphosphate (R00756, EC 2.7.1.11). Catalysed by ATP-dependent phosphofructokinase / diphosphate-dependent phosphofructokinase: MyAD_10370.
- 2-Oxo-2,3-dihydrofuran-5-acetate <=> 3-Oxoadipate. 2-Oxo-2,3-dihydrofuran-5-acetate + H2O <=> 3-Oxoadipate (R02991, EC 3.1.1.24). Catalysed by 3-oxoadipate enol-lactonase: MyAD_04535.
- 3-(Methylthio)propanoate <=> 3-(Methylthio)propanoyl-CoA. ATP + 3-(Methylthio)propanoate + CoA <=> AMP + Diphosphate + 3-(Methylthio)propanoyl-CoA (R10820, EC 6.2.1.44). Catalysed by 3-(methylthio)propionyl---CoA ligase: MyAD_23435.
- Benzyl alcohol <=> Benzaldehyde. Benzyl alcohol + NAD+ <=> Benzaldehyde + NADH + H+ (R01763, EC 1.1.1.90). Catalysed by aryl-alcohol dehydrogenase: MyAD_09190, MyAD_13625.
- Nitrite <=> Ammonia. Ammonia + 3 NAD+ + 2 H2O <=> Nitrite + 3 NADH + 3 H+ (R00787, EC 1.7.1.15). Catalysed by nitrite reductase (NADH) large subunit: MyAD_03060; nitrite reductase (NADH) small subunit: MyAD_03065.
- Acetaldehyde <=> Acetate. Acetaldehyde + NAD+ + H2O <=> Acetate + NADH + H+ (R00710, EC 1.2.1.3). Catalysed by aldehyde dehydrogenase (NAD+): MyAD_01765, MyAD_02855, MyAD_04755, MyAD_13535, MyAD_15390, MyAD_16075, MyAD_23385.
- Acetaldehyde <=> Acetate. Acetaldehyde + NADP+ + H2O <=> Acetate + NADPH + H+ (R00711, EC 1.2.1.-). Catalysed by aldehyde dehydrogenase: MyAD_07050.
- Glycolate <=> Glyoxylate. Glycolate + Oxygen <=> Glyoxylate + Hydrogen peroxide (R00475, EC 1.1.3.15). Catalysed by glycolate dehydrogenase FAD-linked subunit: MyAD_20165.
- Glycolate <=> Glyoxylate. Glycolate + Acceptor <=> Glyoxylate + Reduced acceptor (R00476, EC 1.1.99.14). Catalysed by glycolate dehydrogenase FAD-linked subunit: MyAD_20165.
- (S)-Malate <=> Glyoxylate. (S)-Malate + CoA <=> Acetyl-CoA + H2O + Glyoxylate (R00472, EC 2.3.3.9). Catalysed by malate synthase: MyAD_15520.
- Pyruvate <=> Phosphoenolpyruvate. ATP + Pyruvate <=> ADP + Phosphoenolpyruvate (R00200, EC 2.7.1.40). Catalysed by pyruvate kinase: MyAD_17280.
- Phosphoenolpyruvate <=> Enolpyruvoyl-2-diphospho-5'-guanosine. Phosphoenolpyruvate + GTP <=> Enolpyruvoyl-2-diphospho-5'-guanosine + Diphosphate (R12646, EC 2.7.7.105). Catalysed by 2-phospho-L-lactate/phosphoenolpyruvate guanylyltransferase: MyAD_10515.
- Enolpyruvoyl-2-diphospho-5'-guanosine + 7,8-Didemethyl-8-hydroxy-5-deazariboflavin <=> Dehydro coenzyme F420-0. Enolpyruvoyl-2-diphospho-5'-guanosine + 7,8-Didemethyl-8-hydroxy-5-deazariboflavin <=> GMP + Dehydro coenzyme F420-0 (R12648, EC 2.7.8.28). Catalysed by LPPG:FO 2-phospho-L-lactate transferase: MyAD_08280.
- Dehydro coenzyme F420-0 <=> Coenzyme F420-0. Coenzyme F420-0 + FMN <=> Dehydro coenzyme F420-0 + Reduced FMN (R12720, EC 1.3.8.17). Catalysed by dehydro coenzyme F420 reductase / coenzyme F420-0:L-glutamate ligase / coenzyme F420-1:gamma-L-glutamate ligase: MyAD_08275.
- Pyruvate <=> Acetyl-CoA. Pyruvate + CoA + NAD+ <=> Acetyl-CoA + CO2 + NADH + H+ (R00209, EC 1.2.1.104). Catalysed by pyruvate dehydrogenase E1 component: MyAD_17930, MyAD_21595; dihydrolipoyl dehydrogenase: MyAD_05160; pyruvate dehydrogenase E2 component (dihydrolipoyllysine-residue acetyltransferase): MyAD_17720.
- Succinate semialdehyde <=> Succinate. Succinate semialdehyde + NAD+ + H2O <=> Succinate + NADH + H+ (R00713, EC 1.2.1.16). Catalysed by succinate-semialdehyde dehydrogenase / glutarate-semialdehyde dehydrogenase: MyAD_16405, MyAD_16445, MyAD_21345, MyAD_22115.
- Succinate semialdehyde <=> Succinate. Succinate semialdehyde + NADP+ + H2O <=> Succinate + NADPH + H+ (R00714, EC 1.2.1.16, 1.2.1.79). Catalysed by succinate-semialdehyde dehydrogenase / glutarate-semialdehyde dehydrogenase: MyAD_16405, MyAD_16445, MyAD_21345, MyAD_22115.
- (S)-3-Hydroxybutanoyl-CoA <=> Acetoacetyl-CoA. (S)-3-Hydroxybutanoyl-CoA + NADP+ <=> Acetoacetyl-CoA + NADPH + H+ (R01976, EC 1.1.1.157). Catalysed by 3-hydroxybutyryl-CoA dehydrogenase: MyAD_05195.
- Oxaloacetate <=> Phosphoenolpyruvate. GTP + Oxaloacetate <=> GDP + Phosphoenolpyruvate + CO2 (R00431, EC 4.1.1.32). Catalysed by phosphoenolpyruvate carboxykinase (GTP): MyAD_02745.
- Oxaloacetate <=> Phosphoenolpyruvate. ITP + Oxaloacetate <=> IDP + Phosphoenolpyruvate + CO2 (R00726, EC 4.1.1.32). Catalysed by phosphoenolpyruvate carboxykinase (GTP): MyAD_02745.
- Adipyl-CoA <=> 5-Carboxy-2-pentenoyl-CoA. Adipyl-CoA + FAD <=> 5-Carboxy-2-pentenoyl-CoA + FADH2 (R06943, EC 1.3.99.-). Catalysed by acyl-CoA dehydrogenase: MyAD_09900.
- L-Glutamate <=> L-Glutamine. 2 L-Glutamate + NADP+ <=> L-Glutamine + 2-Oxoglutarate + NADPH + H+ (R00114, EC 1.4.1.13). Catalysed by glutamate synthase (NADPH) large chain: MyAD_00645, MyAD_09985, MyAD_17290; glutamate synthase (NADPH) small chain: gltD.
- L-Glutamate <=> 2-Oxoglutarate. L-Glutamate + NAD+ + H2O <=> 2-Oxoglutarate + Ammonia + NADH + H+ (R00243, EC 1.4.1.2). Catalysed by glutamate dehydrogenase: MyAD_19230.
- 2-Oxoglutarate <=> Succinyl-CoA. 2-Oxoglutarate + CoA + NAD+ <=> Succinyl-CoA + CO2 + NADH + H+ (R08549, EC 1.2.1.105). Catalysed by dihydrolipoyl dehydrogenase: MyAD_05160; 2-oxoglutarate dehydrogenase E2 component (dihydrolipoamide succinyltransferase): MyAD_21590; multifunctional 2-oxoglutarate metabolism enzyme: kgd (MyAD_20240).
- L-Glutamate <=> 4-Aminobutanoate. L-Glutamate <=> 4-Aminobutanoate + CO2 (R00261, EC 4.1.1.15). Catalysed by glutamate decarboxylase: MyAD_07255.
- 4-Aminobutanoate <=> Succinate semialdehyde. 4-Aminobutanoate + 2-Oxoglutarate <=> Succinate semialdehyde + L-Glutamate (R01648, EC 2.6.1.19). Catalysed by 4-aminobutyrate aminotransferase / (S)-3-amino-2-methylpropionate transaminase / 5-aminovalerate transaminase: MyAD_12305.
- L-Glutamate <=> L-Glutamyl-tRNA(Glu). tRNA(Glu) + L-Glutamate + ATP <=> L-Glutamyl-tRNA(Glu) + Diphosphate + AMP (R05578, EC 6.1.1.17). Catalysed by glutamyl-tRNA synthetase: MyAD_00020, MyAD_10460.
- L-Glutamyl-tRNA(Glu) <=> (S)-4-Amino-5-oxopentanoate. L-Glutamyl-tRNA(Glu) + NADPH + H+ <=> (S)-4-Amino-5-oxopentanoate + tRNA(Glu) + NADP+ (R04109, EC 1.2.1.70). Catalysed by glutamyl-tRNA reductase: MyAD_05370.
- (S)-4-Amino-5-oxopentanoate <=> 5-Aminolevulinate. 5-Aminolevulinate <=> (S)-4-Amino-5-oxopentanoate (R02272, EC 5.4.3.8). Catalysed by glutamate-1-semialdehyde 2,1-aminomutase: MyAD_02460, MyAD_05440.
- 5-Aminolevulinate <=> Porphobilinogen. 2 5-Aminolevulinate <=> Porphobilinogen + 2 H2O (R00036, EC 4.2.1.24). Catalysed by porphobilinogen synthase: MyAD_05385.
- Porphobilinogen <=> Hydroxymethylbilane. 4 Porphobilinogen + H2O <=> Hydroxymethylbilane + 4 Ammonia (R00084, EC 2.5.1.61). Catalysed by hydroxymethylbilane synthase: MyAD_05375.
- Hydroxymethylbilane <=> Uroporphyrinogen III. Hydroxymethylbilane <=> Uroporphyrinogen III + H2O (R03165, EC 4.2.1.75). Catalysed by uroporphyrinogen-III synthase: MyAD_03075; uroporphyrinogen III methyltransferase / synthase: MyAD_05380.
- Uroporphyrinogen III <=> Precorrin 2. 2 S-Adenosyl-L-methionine + Uroporphyrinogen III <=> 2 S-Adenosyl-L-homocysteine + Precorrin 2 (R03194, EC 2.1.1.107). Catalysed by uroporphyrin-III C-methyltransferase / precorrin-2 dehydrogenase / sirohydrochlorin ferrochelatase: MyAD_07080, MyAD_11200; uroporphyrinogen III methyltransferase / synthase: MyAD_05380.
- Precorrin 2 <=> Sirohydrochlorin. Precorrin 2 + NAD+ <=> Sirohydrochlorin + NADH + H+ (R03947, EC 1.3.1.76). Catalysed by uroporphyrin-III C-methyltransferase / precorrin-2 dehydrogenase / sirohydrochlorin ferrochelatase: MyAD_07080, MyAD_11200.
- Isocitrate <=> Glyoxylate. Isocitrate <=> Succinate + Glyoxylate (R00479, EC 4.1.3.1). Catalysed by isocitrate/methylisocitrate lyase: MyAD_05190, MyAD_15825.
- 3-Phospho-D-glycerate <=> 3-Phosphonooxypyruvate. 3-Phospho-D-glycerate + NAD+ <=> 3-Phosphonooxypyruvate + NADH + H+ (R01513, EC 1.1.1.95). Catalysed by D-3-phosphoglycerate dehydrogenase / 2-oxoglutarate reductase: MyAD_10425.
- D-Fructose 6-phosphate <=> D-Erythrose 4-phosphate. D-Fructose 6-phosphate + Orthophosphate <=> Acetyl phosphate + D-Erythrose 4-phosphate + H2O (R00761, EC 4.1.2.22). Catalysed by xylulose-5-phosphate/fructose-6-phosphate phosphoketolase: MyAD_12190.
- D-Fructose 6-phosphate <=> D-Fructose 1,6-bisphosphate. Diphosphate + D-Fructose 6-phosphate <=> Orthophosphate + D-Fructose 1,6-bisphosphate (R00764, EC 2.7.1.90). Catalysed by ATP-dependent phosphofructokinase / diphosphate-dependent phosphofructokinase: MyAD_10370.
- D-Ribose 5-phosphate <=> 5-Phospho-alpha-D-ribose 1-diphosphate. ATP + D-Ribose 5-phosphate <=> AMP + 5-Phospho-alpha-D-ribose 1-diphosphate (R01049, EC 2.7.6.1). Catalysed by ribose-phosphate pyrophosphokinase: MyAD_21690.
- Hydrogen sulfide + O-Acetyl-L-serine <=> Acetate + L-Cysteine. O-Acetyl-L-serine + Hydrogen sulfide <=> L-Cysteine + Acetate (R00897, EC 2.5.1.47). Catalysed by cysteine synthase: MyAD_24930.
- L-Serine <=> 5,10-Methylenetetrahydromethanopterin. L-Serine + 5,6,7,8-Tetrahydromethanopterin <=> 5,10-Methylenetetrahydromethanopterin + Glycine + H2O (R09099, EC 2.1.2.1). Catalysed by glycine hydroxymethyltransferase: MyAD_21065.
- 2-Phospho-D-glycerate <=> 3-Phospho-D-glycerate (R01518, EC 5.4.2.11). Catalysed by 2,3-bisphosphoglycerate-dependent phosphoglycerate mutase: gpmA (MyAD_05290).
- alpha-D-Glucose 6-phosphate <=> beta-D-Fructose 6-phosphate (R02740, EC 5.3.1.9). Catalysed by glucose-6-phosphate isomerase: MyAD_22120.
- Homogentisate <=> 4-Maleylacetoacetate. Homogentisate + Oxygen <=> 4-Maleylacetoacetate (R02519, EC 1.13.11.5). Catalysed by homogentisate 1,2-dioxygenase: MyAD_09370.
- Formaldehyde <=> Formate. Formaldehyde + NAD+ + H2O <=> Formate + NADH + H+ (R00604, EC 1.2.1.46). Catalysed by glutathione-independent formaldehyde dehydrogenase: MyAD_02245.
- Formaldehyde <=> Formate. 2 Formaldehyde + H2O <=> Formate + Methanol (R00614, EC 1.2.98.1). Catalysed by formaldehyde dismutase / methanol dehydrogenase: MyAD_25070.
- S-(Hydroxymethyl)glutathione <=> S-Formylglutathione. S-(Hydroxymethyl)glutathione + NAD+ <=> S-Formylglutathione + NADH + H+ (R06983, EC 1.1.1.284). Catalysed by S-(hydroxymethyl)glutathione dehydrogenase / alcohol dehydrogenase: MyAD_01480, MyAD_22910, MyAD_23420.
- Methylamine <=> N-Methyl-L-glutamate. Methylamine + L-Glutamate <=> Ammonia + N-Methyl-L-glutamate (R01586, EC 2.1.1.21). Catalysed by methylamine---glutamate N-methyltransferase subunit A: MyAD_25160; methylamine---glutamate N-methyltransferase subunit B: MyAD_25165; methylamine---glutamate N-methyltransferase subunit C: MyAD_25170.
- 2,6-Dihydroxypyridine <=> 2,3,6-Trihydroxypyridine. 2,6-Dihydroxypyridine + Oxygen + NADH + H+ <=> 2,3,6-Trihydroxypyridine + NAD+ + H2O (R04130, EC 1.14.13.10). Catalysed by 2,6-dihydroxypyridine 3-monooxygenase: MyAD_15730.
- D-Gluconic acid <=> 6-Phospho-D-gluconate. ATP + D-Gluconic acid <=> ADP + 6-Phospho-D-gluconate (R01737, EC 2.7.1.12). Catalysed by gluconokinase: MyAD_14250.
- L-Aspartate 4-semialdehyde <=> (2S,4S)-4-Hydroxy-2,3,4,5-tetrahydrodipicolinate. L-Aspartate 4-semialdehyde + Pyruvate <=> (2S,4S)-4-Hydroxy-2,3,4,5-tetrahydrodipicolinate + H2O (R10147, EC 4.3.3.7). Catalysed by 4-hydroxy-tetrahydrodipicolinate synthase: MyAD_05905, MyAD_11520.
- Ectoine <=> 5-Hydroxyectoine. Ectoine + 2-Oxoglutarate + Oxygen <=> 5-Hydroxyectoine + Succinate + CO2 (R08050, EC 1.14.11.55). Catalysed by ectoine hydroxylase: MyAD_14035.
- 3-Hydroxypimeloyl-CoA <=> 3-Oxopimeloyl-CoA. 3-Hydroxypimeloyl-CoA + NAD+ <=> 3-Oxopimeloyl-CoA + NADH + H+ (R05305, EC 1.1.1.35). Catalysed by 3-hydroxyacyl-CoA dehydrogenase / enoyl-CoA hydratase / 3-hydroxybutyryl-CoA epimerase: MyAD_22850.
- 3-Oxopimeloyl-CoA <=> Glutaryl-CoA. 3-Oxopimeloyl-CoA + CoA <=> Glutaryl-CoA + Acetyl-CoA (R05586, EC 2.3.1.16). Catalysed by acetyl-CoA acyltransferase: MyAD_12460, MyAD_16045, MyAD_19520, MyAD_20810, MyAD_21250, MyAD_24045, MyAD_24135.
- Xanthine <=> Urate. Xanthine + NAD+ + H2O <=> Urate + NADH + H+ (R02103, EC 1.17.1.4). Catalysed by xanthine dehydrogenase YagR molybdenum-binding subunit: MyAD_10130; xanthine dehydrogenase YagS FAD-binding subunit: MyAD_10140; xanthine dehydrogenase YagT iron-sulfur-binding subunit: MyAD_10135.
- 5-Hydroxyisourate <=> 5-Hydroxy-2-oxo-4-ureido-2,5-dihydro-1H-imidazole-5-carboxylate. 5-Hydroxyisourate + H2O <=> 5-Hydroxy-2-oxo-4-ureido-2,5-dihydro-1H-imidazole-5-carboxylate (R06601, EC 3.5.2.17). Catalysed by 5-hydroxyisourate hydrolase: MyAD_24110.
- 5-Hydroxy-2-oxo-4-ureido-2,5-dihydro-1H-imidazole-5-carboxylate <=> (S)-Allantoin. 5-Hydroxy-2-oxo-4-ureido-2,5-dihydro-1H-imidazole-5-carboxylate <=> (S)-Allantoin + CO2 (R06604, EC 4.1.1.97). Catalysed by 2-oxo-4-hydroxy-4-carboxy-5-ureidoimidazoline decarboxylase: MyAD_24105, MyAD_24615.
- (S)-Allantoin <=> Allantoate. (S)-Allantoin + H2O <=> Allantoate (R02425, EC 3.5.2.5). Catalysed by allantoinase: MyAD_14430.
- Urea <=> HCO3- + Ammonia. Urea + 2 H2O <=> HCO3- + 2 Ammonia (R13420, EC 3.5.1.5). Catalysed by urease subunit alpha: ureC (MyAD_15460), ureC (MyAD_22880); urease subunit beta: ureB (MyAD_15465); urease subunit gamma: MyAD_15470; urease subunit gamma/beta: MyAD_22875.
- Ammonia <=> L-Glutamine. ATP + L-Glutamate + Ammonia <=> ADP + Orthophosphate + L-Glutamine (R00253, EC 6.3.1.2). Catalysed by glutamine synthetase: MyAD_11130, MyAD_15180, MyAD_17755, MyAD_17785, MyAD_18955, MyAD_25155.
- (S)-Ureidoglycine <=> (S)-Ureidoglycolate. (S)-Ureidoglycine + H2O <=> (S)-Ureidoglycolate + Ammonia (R05554, EC 3.5.3.26). Catalysed by (S)-ureidoglycine aminohydrolase: MyAD_14445.
- (S)-Allantoin <=> (R)(-)-Allantoin (R03925, EC 5.1.99.3). Catalysed by allantoin racemase: MyAD_14440.
- Urate <=> 5-Hydroxyisourate. Urate + NADH + H+ + Oxygen <=> 5-Hydroxyisourate + NAD+ + H2O (R09514, EC 1.14.13.113). Catalysed by FAD-dependent urate hydroxylase: MyAD_24115.
- Acrylic acid <=> Acrylamide. Acrylic acid + Ammonia <=> Acrylamide + H2O (R05551, EC 3.5.1.4). Catalysed by amidase: amiE (MyAD_03505), MyAD_08935, MyAD_11010, MyAD_18355, MyAD_18495.
- Acrylamide <=> Acrylonitrile. Acrylamide <=> Acrylonitrile + H2O (R05379, EC 4.2.1.84). Catalysed by nitrile hydratase subunit alpha: MyAD_04360; nitrile hydratase subunit beta: MyAD_04355.
- 3'-Phosphoadenylyl sulfate <=> Adenylyl sulfate. 3'-Phosphoadenylyl sulfate + H2O <=> Adenylyl sulfate + Orthophosphate (R00508, EC 3.1.3.7). Catalysed by 3'(2'), 5'-bisphosphate nucleotidase: MyAD_13860, MyAD_19985; bifunctional oligoribonuclease and PAP phosphatase NrnA: MyAD_11250.
- O-Succinyl-L-homoserine + Hydrogen sulfide <=> L-Homocysteine + Succinate (R01288, EC 2.5.1.48, 2.5.1.-). Catalysed by cystathionine gamma-synthase: MyAD_21135; O-succinylhomoserine sulfhydrylase: MyAD_04575.
- Hydrogen sulfide <=> Polysulfide. n Hydrogen sulfide + n Quinone <=> Polysulfide + n Hydroquinone (R10152, EC 1.8.5.4). Catalysed by sulfide:quinone oxidoreductase: MyAD_07575.
- Thiosulfate <=> Sulfite. Thiosulfate + Cyanide ion <=> Sulfite + Thiocyanate (R01931, EC 2.8.1.1). Catalysed by thiosulfate/3-mercaptopyruvate sulfurtransferase: MyAD_03525, MyAD_08100, MyAD_23145.
- D-Glucose 1-phosphate <=> UDP-glucose. UTP + D-Glucose 1-phosphate <=> Diphosphate + UDP-glucose (R00289, EC 2.7.7.9). Catalysed by UTP--glucose-1-phosphate uridylyltransferase: MyAD_21930.
- UDP-glucose <=> UDP-glucuronate. UDP-glucose + H2O + 2 NAD+ <=> UDP-glucuronate + 2 NADH + 2 H+ (R00286, EC 1.1.1.22). Catalysed by UDPglucose 6-dehydrogenase: MyAD_13395, MyAD_23870.
- O-Phospho-L-serine <=> L-Serine. O-Phospho-L-serine + H2O <=> L-Serine + Orthophosphate (R00582, EC 3.1.3.3). Catalysed by phosphoserine phosphatase: MyAD_10180.
- Ethanol <=> Acetaldehyde. Ethanol + NADP+ <=> Acetaldehyde + NADPH + H+ (R00746, EC 1.1.1.2). Catalysed by alcohol dehydrogenase (NADP+): MyAD_10160.
- Ethanol <=> Acetaldehyde. Ethanol + NAD+ <=> Acetaldehyde + NADH + H+ (R00754, EC 1.1.1.1). Catalysed by S-(hydroxymethyl)glutathione dehydrogenase / alcohol dehydrogenase: MyAD_01480, MyAD_22910, MyAD_23420; alcohol dehydrogenase, propanol-preferring: MyAD_16650.
- D-Fructose 1-phosphate <=> Glycerone phosphate. D-Fructose 1-phosphate <=> Glycerone phosphate + D-Glyceraldehyde (R02568, EC 4.1.2.13). Catalysed by fructose-bisphosphate aldolase, class II: MyAD_04470.
- alpha-D-Glucose <=> beta-D-Glucose (R01602, EC 5.1.3.3). Catalysed by aldose 1-epimerase: MyAD_04385.
- beta-D-Glucose <=> beta-D-Glucose 6-phosphate. ATP + beta-D-Glucose <=> ADP + beta-D-Glucose 6-phosphate (R01600, EC 2.7.1.2). Catalysed by glucokinase: MyAD_06300.
- beta-D-Glucose <=> beta-D-Glucose 6-phosphate. Polyphosphate + beta-D-Glucose <=> Polyphosphate + beta-D-Glucose 6-phosphate (R02187, EC 2.7.1.63). Catalysed by polyphosphate glucokinase: MyAD_11845.
- alpha-D-Glucose <=> alpha-D-Glucose 6-phosphate. ATP + alpha-D-Glucose <=> ADP + alpha-D-Glucose 6-phosphate (R01786, EC 2.7.1.2). Catalysed by glucokinase: MyAD_06300.
- alpha-D-Glucose <=> alpha-D-Glucose 6-phosphate. Polyphosphate + alpha-D-Glucose <=> Polyphosphate + alpha-D-Glucose 6-phosphate (R02189, EC 2.7.1.63). Catalysed by polyphosphate glucokinase: MyAD_11845.
- D-Glucose 1-phosphate <=> alpha-D-Glucose 6-phosphate (R00959, EC 5.4.2.2). Catalysed by phosphoglucomutase: MyAD_09770.
- Butanal <=> Butanoyl-CoA. Butanal + CoA + NAD+ <=> Butanoyl-CoA + NADH + H+ (R01172, EC 1.2.1.10). Catalysed by acetaldehyde dehydrogenase: MyAD_16600, MyAD_23810.
- myo-Inositol <=> 2,4,6/3,5-Pentahydroxycyclohexanone. myo-Inositol + NAD+ <=> 2,4,6/3,5-Pentahydroxycyclohexanone + NADH + H+ (R01183, EC 1.1.1.18). Catalysed by myo-inositol 2-dehydrogenase / D-chiro-inositol 1-dehydrogenase: MyAD_18900.
- 2,4,6/3,5-Pentahydroxycyclohexanone <=> 3D-3,5/4-Trihydroxycyclohexane-1,2-dione. 2,4,6/3,5-Pentahydroxycyclohexanone <=> 3D-3,5/4-Trihydroxycyclohexane-1,2-dione + H2O (R02782, EC 4.2.1.44). Catalysed by inosose dehydratase: MyAD_18905.
- 3D-3,5/4-Trihydroxycyclohexane-1,2-dione <=> 5-Deoxy-D-glucuronate. 3D-3,5/4-Trihydroxycyclohexane-1,2-dione + H2O <=> 5-Deoxy-D-glucuronate (R08603, EC 3.7.1.22). Catalysed by 3D-(3,5/4)-trihydroxycyclohexane-1,2-dione acylhydrolase (decyclizing): MyAD_18950.
- 5-Deoxy-D-glucuronate <=> 2-Deoxy-5-keto-D-gluconic acid (R08503, EC 5.3.1.30). Catalysed by 5-deoxy-glucuronate isomerase: MyAD_18945.
- 2-Deoxy-5-keto-D-gluconic acid <=> 2-Deoxy-5-keto-D-gluconic acid 6-phosphate. 2-Deoxy-5-keto-D-gluconic acid + ATP <=> 2-Deoxy-5-keto-D-gluconic acid 6-phosphate + ADP (R05661, EC 2.7.1.92). Catalysed by 5-dehydro-2-deoxygluconokinase: MyAD_18935.
- Benzoyl phosphate <=> Benzoate. Benzoyl phosphate + H2O <=> Benzoate + Orthophosphate (R01421, EC 3.6.1.7). Catalysed by acylphosphatase: MyAD_10730.
- Cholesterol <=> Cholest-4-en-3-one. Cholesterol + Oxygen <=> Cholest-4-en-3-one + Hydrogen peroxide (R01459, EC 1.1.3.6). Catalysed by cholesterol oxidase: MyAD_00355, MyAD_07380.
- Cholest-4-en-3-one <=> Delta4-Dafachronic acid. Cholest-4-en-3-one + 6 Reduced ferredoxin + 6 H+ + 3 Oxygen <=> Delta4-Dafachronic acid + 6 Oxidized ferredoxin + 4 H2O (R11357, EC 1.14.15.29). Catalysed by cholest-4-en-3-one 26-monooxygenase: MyAD_15090, MyAD_23355, MyAD_24040.
- Delta4-Dafachronic acid <=> (25S)-3-Oxocholest-4-en-26-oyl-CoA. ATP + Delta4-Dafachronic acid + CoA <=> AMP + Diphosphate + (25S)-3-Oxocholest-4-en-26-oyl-CoA (R10770, EC 6.2.1.42). Catalysed by 3-oxocholest-4-en-26-oate---CoA ligase: MyAD_03155, MyAD_15740, MyAD_23660.
- (25S)-3-Oxocholest-4-en-26-oyl-CoA <=> 3-Oxocholest-4,24-dien-26-oyl-CoA. (25S)-3-Oxocholest-4-en-26-oyl-CoA + Acceptor <=> 3-Oxocholest-4,24-dien-26-oyl-CoA + Reduced acceptor (R13463, EC 1.3.99.-). Catalysed by 3-oxocholest-4-en-26-oyl-CoA dehydrogenase alpha subunit: MyAD_23620; 3-oxocholest-4-en-26-oyl-CoA dehydrogenase beta subunit: MyAD_23625.
- Cholest-4-en-3-one <=> (25R)-3-Oxocholest-4-en-26-oate. Cholest-4-en-3-one + 6 Reduced [2Fe-2S] ferredoxin + 3 Oxygen <=> (25R)-3-Oxocholest-4-en-26-oate + 6 Oxidized [2Fe-2S] ferredoxin + 4 H2O (R11361, EC 1.14.15.28). Catalysed by cholest-4-en-3-one 26-monooxygenase: MyAD_23700.
- (25R)-3-Oxocholest-4-en-26-oate <=> (25R)-3-Oxocholest-4-en-26-oyl-CoA. (25R)-3-Oxocholest-4-en-26-oate + ATP + CoA <=> (25R)-3-Oxocholest-4-en-26-oyl-CoA + AMP + Diphosphate (R13461, EC 6.2.1.42). Catalysed by 3-oxocholest-4-en-26-oate---CoA ligase: MyAD_03155, MyAD_15740, MyAD_23660.
- Pyridoxine <=> Pyridoxal. Pyridoxine + NADP+ <=> Pyridoxal + NADPH + H+ (R01708, EC 1.1.1.65). Catalysed by pyridoxine 4-dehydrogenase: MyAD_15910.
- Pyridoxamine <=> Pyridoxal. Pyridoxamine + H2O + Oxygen <=> Pyridoxal + Ammonia + Hydrogen peroxide (R01710, EC 1.4.3.5). Catalysed by pyridoxamine 5'-phosphate oxidase: MyAD_22635.
- Pyridoxine <=> Pyridoxal. Pyridoxine + Oxygen <=> Pyridoxal + Hydrogen peroxide (R01711, EC 1.4.3.5). Catalysed by pyridoxamine 5'-phosphate oxidase: MyAD_22635.
- L-Homoserine <=> O-Phospho-L-homoserine. ATP + L-Homoserine <=> ADP + O-Phospho-L-homoserine (R01771, EC 2.7.1.39). Catalysed by homoserine kinase: MyAD_19885.
- O-Phospho-L-homoserine <=> L-Threonine. O-Phospho-L-homoserine + H2O <=> L-Threonine + Orthophosphate (R01466, EC 4.2.3.1). Catalysed by threonine synthase: MyAD_19890.
- L-Threonine <=> Glycine. L-Threonine <=> Glycine + Acetaldehyde (R00751, EC 4.1.2.48). Catalysed by threonine aldolase: MyAD_25315.
- L-Homoserine <=> L-Aspartate 4-semialdehyde. L-Homoserine + NAD+ <=> L-Aspartate 4-semialdehyde + NADH + H+ (R01773, EC 1.1.1.3). Catalysed by homoserine dehydrogenase: MyAD_19895.
- L-Homoserine <=> L-Aspartate 4-semialdehyde. L-Homoserine + NADP+ <=> L-Aspartate 4-semialdehyde + NADPH + H+ (R01775, EC 1.1.1.3). Catalysed by homoserine dehydrogenase: MyAD_19895.
- L-Homoserine <=> O-Succinyl-L-homoserine. Succinyl-CoA + L-Homoserine <=> CoA + O-Succinyl-L-homoserine (R01777, EC 2.3.1.46). Catalysed by homoserine O-acetyltransferase/O-succinyltransferase: MyAD_07705, MyAD_23795.
- Androstenedione <=> Androsta-1,4-diene-3,17-dione. Androstenedione + Acceptor <=> Androsta-1,4-diene-3,17-dione + Reduced acceptor (R09884, EC 1.3.99.4). Catalysed by 3-oxosteroid 1-dehydrogenase: MyAD_23820.
- Androsta-1,4-diene-3,17-dione <=> 9alpha-Hydroxyandrosta-1,4-diene-3,17-dione. Androsta-1,4-diene-3,17-dione + 2 Reduced ferredoxin + 2 H+ + Oxygen <=> 9alpha-Hydroxyandrosta-1,4-diene-3,17-dione + 2 Oxidized ferredoxin + H2O (R09860, EC 1.14.15.30). Catalysed by 3-ketosteroid 9alpha-monooxygenase subunit A: MyAD_08130, MyAD_21895, MyAD_23740; 3-ketosteroid 9alpha-monooxygenase subunit B: MyAD_24250.
- 3-Hydroxy-9,10-secoandrosta-1,3,5(10)-triene-9,17-dione <=> 3,4-Dihydroxy-9,10-secoandrosta-1,3,5(10)-triene-9,17-dione. 3-Hydroxy-9,10-secoandrosta-1,3,5(10)-triene-9,17-dione + Reduced FMN + Oxygen <=> 3,4-Dihydroxy-9,10-secoandrosta-1,3,5(10)-triene-9,17-dione + FMN + H2O (R09819, EC 1.14.14.12). Catalysed by 3-hydroxy-9,10-secoandrosta-1,3,5(10)-triene-9,17-dione monooxygenase: MyAD_09385, MyAD_24245.
- 3,4-Dihydroxy-9,10-secoandrosta-1,3,5(10)-triene-9,17-dione <=> 3-Hydroxy-5,9,17-trioxo-4,5:9,10-disecoandrosta-1(10),2-dien-4-oate. 3,4-Dihydroxy-9,10-secoandrosta-1,3,5(10)-triene-9,17-dione + Oxygen <=> 3-Hydroxy-5,9,17-trioxo-4,5:9,10-disecoandrosta-1(10),2-dien-4-oate (R04597, EC 1.13.11.25). Catalysed by 3,4-dihydroxy-9,10-secoandrosta-1,3,5(10)-triene-9,17-dione 4,5-dioxygenase: MyAD_24235.
